One subsystem of filtered-Reactions.tbl (DriesClose/Validation-PaRMMoSaHN), a genome-scale metabolic model of an organism or community that the file does not name: 45 reactions and 7 genes.

reaction | equation | compartment | EC | gene rule | PMID
2,5-dioxopentanoate:NADP+ 5-oxidoreductase | H2O + NADP + 2,5-Dioxopentanoate <-> 2 H+ + 2-Oxoglutarate + NADPH | cytosol | 1.2.1.3, 1.1.1.70 | KMAKEL_18435 or KMAKEL_18440 | -
Ethanol:NAD+ oxidoreductase | NAD + Ethanol <-> H+ + NADH + Acetaldehyde | cytosol | 1.1.1.1 | KMAKEL_11665 | -
Acetaldehyde:NAD+ oxidoreductase | H2O + NAD + Acetaldehyde -> 2 H+ + NADH + Acetate | cytosol | 1.2.1.3, 1.1.1.70 | KMAKEL_18435 or KMAKEL_18440 | -
Acetate:CoA ligase (AMP-forming) | ATP + CoA + Acetate -> H+ + AMP + PPi + Acetyl-CoA | cytosol | 6.2.1.1 | - | -
ATP:acetate adenylyltransferase | ATP + Acetate -> PPi + Acetyl adenylate | cytosol | 6.2.1.1 | - | -
acetyl adenylate:CoA acetyltransferase | CoA + Acetyl adenylate -> H+ + AMP + Acetyl-CoA | cytosol | 6.2.1.1 | - | -
aldehyde dehydrogenase, putative / antiquitin, putative | H2O + NADP + Acetaldehyde -> 2 H+ + NADPH + Acetate | cytosol | 1.2.1.3, 1.1.1.70 | KMAKEL_18435 or KMAKEL_18440 | -
3-aminopropanal:NAD+ oxidoreductase | 2 H+ + NADH + beta-Alanine <-> H2O + NAD + 3-Aminopropanal | cytosol | 1.2.1.3, 1.1.1.70 | KMAKEL_18435 or KMAKEL_18440 | -
Glycerol:NAD+ oxidoreductase | NAD + Glycerol <-> H+ + NADH + D-Glyceraldehyde | cytosol | 1.1.1.1 | KMAKEL_02950 or KMAKEL_11665 or KMAKEL_13125 | -
D-Glyceraldehyde:NAD+ oxidoreductase | H2O + NAD + D-Glyceraldehyde -> 2 H+ + NADH + Glycerate | cytosol | 1.2.1.3, 1.1.1.70 | KMAKEL_18435 or KMAKEL_18440 | -
4-Aminobutyraldehyde:NAD+ oxidoreductase | H2O + NADP + 4-Aminobutanal -> 2 H+ + NADPH + GABA | cytosol | 1.2.1.3, 1.1.1.70 | KMAKEL_18435 or KMAKEL_18440 | -
Retinol:NAD+ oxidoreductase | NAD + Retinol <-> H+ + NADH + Retinal | cytosol | 1.1.1.1 | KMAKEL_11665 | -
Propane-1,3-diol:NAD+ 1-oxidoreductase | H+ + NADH + Propanal <-> NAD + Optal | cytosol | 1.1.1.1 | KMAKEL_07150 or KMAKEL_11665 or KMAKEL_13690 or KMAKEL_18435 or KMAKEL_18440 | -
4-aminobutanal:NAD+ 1-oxidoreductase | H2O + NAD + 4-Aminobutanal -> 2 H+ + NADH + GABA | cytosol | 1.2.1.3, 1.1.1.70 | KMAKEL_18435 or KMAKEL_18440 | -
Phenylethylalcohol:NAD+ oxidoreductase | NAD + 2-phenylethanol <-> H+ + NADH + alpha-Tolualdehyde | cytosol | 1.1.1.1 | KMAKEL_11665 | -
Indole-3-acetaldehyde:NAD+ oxidoreductase | H2O + NAD + Indoleacetaldehyde <-> 2 H+ + NADH + Indoleacetate | cytosol | 1.2.1.3, 1.1.1.70 | KMAKEL_18435 or KMAKEL_18440 | -
2-Propyn-1-al:NAD+ oxidoreductase | H2O + NAD + 2-Propyn-1-al <-> 2 H+ + NADH + Propynoate | cytosol | 1.2.1.3, 1.1.1.70 | KMAKEL_18435 or KMAKEL_18440 | -
D-Glucuronolactone:NAD+ oxidoreductase | 2 H2O + NAD + Glucurone -> 3 H+ + NADH + D-Glucarate | cytosol | 1.2.1.3, 1.1.1.70 | KMAKEL_18435 or KMAKEL_18440 | -
4-Trimethylammoniobutanal:NAD+ 1-oxidoreductase | H2O + NAD + 4-Trimethylammoniobutanal <-> 2 H+ + NADH + gamma-butyrobetaine | cytosol | 1.2.1.3, 1.1.1.70 | KMAKEL_18435 or KMAKEL_18440 | -
3,4-Dihydroxyphenylacetaldehyde:NAD+ oxidoreductase | H2O + NAD + Protocatechuatealdehyde <-> 2 H+ + NADH + Homoprotocatechuate | cytosol | 1.2.1.3, 1.1.1.70 | KMAKEL_18435 or KMAKEL_18440 | -
(S)-Methylmalonate semialdehyde:NAD+ oxidoreductase | H2O + NAD + 3-Oxo-2-methylpropanoate <-> 2 H+ + NADH + Methylmalonate | cytosol | 1.2.1.3, 1.1.1.70 | KMAKEL_18435 or KMAKEL_18440 | -
Imidazole acetaldehyde:NAD+ oxidoreductase | H2O + NAD + Imidazole acetaldehyde <-> 2 H+ + NADH + 4-Imidazoleacetate | cytosol | 1.2.1.3, 1.1.1.70 | KMAKEL_18435 or KMAKEL_18440 | -
4-Hydroxyphenylethanol:NAD+ oxidoreductase | NAD + Tyrosol <-> H+ + NADH + 4-Hydroxyphenylacetaldehyde | cytosol | 1.1.1.1 | KMAKEL_11665 | -
rxn03282 | NAD + 5beta-Cholestane-3alpha,7alpha,26-triol <-> H+ + NADH + 3alpha,7alpha-Dihydroxy-5beta-cholestan-26-al | cytosol | 1.1.1.1 | KMAKEL_11665 | -
3alpha,7alpha-Dihydroxy-5beta-cholestan-26-al:NAD+ oxidoreductase | H2O + NAD + 3alpha,7alpha-Dihydroxy-5beta-cholestan-26-al <-> 2 H+ + NADH + 3alpha,7alpha-Dihydroxy-5beta-cholestanate | cytosol | 1.2.1.3, 1.1.1.70 | KMAKEL_18435 or KMAKEL_18440 | -
3,4-Dihydroxyphenylethyleneglycol:NAD+ oxidoreductase | NAD + 3,4-Dihydroxyphenylethyleneglycol <-> H+ + NADH + 3,4-Dihydroxymandelaldehyde | cytosol | 1.1.1.1 | KMAKEL_11665 | -
3,4-Dihydroxymandelaldehyde:NAD+ oxidoreductase | H2O + NAD + 3,4-Dihydroxymandelaldehyde <-> 2 H+ + NADH + Dihydroxymandelic acid | cytosol | 1.2.1.3, 1.1.1.70 | KMAKEL_18435 or KMAKEL_18440 | -
3-Methoxy-4-hydroxyphenylglycolaldehyde:NAD+ oxidoreductase | H2O + NAD + 3-Methoxy-4-hydroxyphenylglycolaldehyde <-> 2 H+ + NADH + Vanillylmandelic acid | cytosol | 1.2.1.3, 1.1.1.70 | KMAKEL_18435 or KMAKEL_18440 | -
5-Hydroxyindoleacetaldehyde:NAD+ oxidoreductase | H2O + NAD + 5-Hydroxyindoleacetaldehyde <-> 2 H+ + NADH + 5-Hydroxyindoleacetate | cytosol | 1.2.1.3, 1.1.1.70 | KMAKEL_18435 or KMAKEL_18440 | -
N4-Acetylaminobutanal:NAD+ oxidoreductase | H2O + NAD + N4-Acetylaminobutanal <-> 2 H+ + NADH + 4-Acetamidobutanoate | cytosol | 1.2.1.3, 1.1.1.70 | KMAKEL_18435 or KMAKEL_18440 | -
Chloroacetaldehyde:NAD+ oxidoreductase | H2O + NAD + 2-Chloroethanal <-> 2 H+ + NADH + Chloroacetic acid | cytosol | 1.2.1.3, 1.1.1.70 | KMAKEL_18435 or KMAKEL_18440 | -
3-Methylbutanol:NAD(P) oxidoreductase | NAD + Isoamyl alcohol <-> H+ + NADH + 3-Methylbutanal | cytosol | 1.1.1.1 | KMAKEL_11665 | -
Aldehyde:NAD+ oxidoreductase | H2O + NAD + Perillaldehyde <-> 2 H+ + NADH + Perillic acid | cytosol | 1.2.1.3, 1.1.1.70 | KMAKEL_18435 or KMAKEL_18440 | -
1-hydroxymethylnaphthalene:NAD+ oxidoreductase | NAD + 1-Naphthalenemethanol <-> H+ + NADH + 1-Naphthaldehyde | cytosol | 1.1.1.1 | KMAKEL_11665 | -
(2-naphthyl)methanol:NAD+ oxidoreductase | NAD + (2-Naphthyl)methanol <-> H+ + NADH + 2-Naphthaldehyde | cytosol | 1.1.1.1 | KMAKEL_11665 | -
Trichloroethanol:NAD+ oxidoreductase | H+ + NADH + Chloral hydrate -> H2O + NAD + Trichloroethanol | cytosol | 1.1.1.1 | KMAKEL_11665 | -
1-octanal dehydrogenase (NAD+) | H2O + NAD + octanal <-> 2 H+ + NADH + octanoate | cytosol | 1.2.1.3, 1.1.1.70 | KMAKEL_18435 or KMAKEL_18440 | -
fatty aldehyde dehydrogenase | H2O + NAD + 1-Octanal <-> 2 H+ + NADH + octanoate | cytosol | 1.2.1.3, 1.1.1.70 | KMAKEL_18435 or KMAKEL_18440 | -
alcophosphamide:NAD+ oxidoreductase | H+ + NADH + Aldophosphamide <-> NAD + Alcophosphamide | cytosol | 1.1.1.1 | KMAKEL_11665 | -
2-phenyl-1,3-propanediol monocarbamate:NAD+ oxidoreductase | NAD + 2-Phenyl-1,3-propanediol monocarbamate <-> H+ + NADH + 3-Carbamoyl-2-phenylpropionaldehyde | cytosol | 1.1.1.1 | KMAKEL_11665 | -
4-hydroxy-5-phenyltetrahydro-1,3-oxazin-2-one:NAD+ oxidoreductase | NAD + 4-Hydroxy-5-phenyltetrahydro-1,3-oxazin-2-one <-> H+ + NADH + 5-Phenyl-1,3-oxazinane-2,4-dione | cytosol | 1.1.1.1 | KMAKEL_11665 | -
trans-3-Chloro-2-propene-1-ol:NAD+ oxidoreductase | NAD + trans-3-Chloro-2-propene-1-ol <-> H+ + NADH + 3-Chloroallyl aldehyde | cytosol | 1.1.1.1 | KMAKEL_11665 | -
cis-3-Chloro-2-propene-1-ol:NAD+ oxidoreductase | NAD + cis-3-Chloro-2-propene-1-ol <-> H+ + NADH + cis-3-Chloroallyl aldehyde | cytosol | 1.1.1.1 | KMAKEL_11665 | -
3-Butyn-1-al:NAD+ oxidoreductase | H2O + NAD + 3-Butyn-1-al <-> 2 H+ + NADH + 3-Butynoate | cytosol | 1.2.1.3, 1.1.1.70 | KMAKEL_18435 or KMAKEL_18440 | -
ALDEHYDE DEHYDROGENASE | H2O + NAD + 2-Oxopropanal -> Pyruvate + 2 H+ + NADH | cytosol | 1.2.1.3, 1.1.1.70 | KMAKEL_18435 or KMAKEL_18440 | -

Genes: KMAKEL_18435, KMAKEL_18440, KMAKEL_11665, KMAKEL_02950, KMAKEL_13125, KMAKEL_07150, KMAKEL_13690

Subsystem: ethanol degradation II